Lactobacillus harbinensis DSM 16991 (Tjmoutinho/Lactobacillus): One carbon pool by folate
Organism: Schleiferilactobacillus harbinensis DSM 16991
11 reactions and 7 genes.
The model file names no subsystems; reactions are grouped by the subsystem or pathway that their identifiers have in BiGG, VMH, KEGG or MetaCyc, so a group may be only a fragment of its pathway.

- NADP + 5-Methyltetrahydrofolate <=> NADPH + H+ + 5-10-Methylenetetrahydrofolate in the cytosol. 5-methyltetrahydrofolate:NADP+ oxidoreductase (EC 1.5.1.20), encoded by 1122147_._3_._peg_._469.
- NADP + 5-10-Methylenetetrahydrofolate <=> NADPH + 5-10-Methenyltetrahydrofolate in the cytosol. 5,10-methylenetetrahydrofolate:NADP+ oxidoreductase (EC 1.5.1.5), encoded by 1122147_._3_._peg_._1838 and 1122147_._3_._peg_._1838.
- H2O + 5-10-Methenyltetrahydrofolate <=> H+ + 10-Formyltetrahydrofolate in the cytosol. 5,10-Methenyltetrahydrofolate 5-hydrolase(decyclizing) (EC 3.5.4.9), encoded by 1122147_._3_._peg_._252 or (1122147_._3_._peg_._1838 and 1122147_._3_._peg_._1838).
- ATP + Formate + Tetrahydrofolate <=> ADP + Phosphate + 10-Formyltetrahydrofolate in the cytosol. Formate:tetrahydrofolate ligase (ADP-forming) (EC 6.3.4.3), encoded by 1122147_._3_._peg_._252.
- 2 H+ + Tetrahydrofolate + N-Formyl-GAR <=> H2O + 5-10-Methenyltetrahydrofolate + GAR in the cytosol. rxn03005 (EC 2.1.2.2), encoded by 1122147_._3_._peg_._548.
- H2O + 5-10-Methenyltetrahydrofolate <=> H+ + 5-Formyltetrahydrofolate in the cytosol. S-Aminomethyldihydrolipoylprotein:(6S)-tetrahydrofolate aminomethyltransferase (ammonia-forming) (EC 2.1.2.10), encoded by 1122147_._3_._peg_._548.
- L-Glutamate + 5-Formyltetrahydrofolate <=> H+ + Tetrahydrofolate + N-Formyl-L-glutamate in the cytosol. 5-Formyltetrahydrofolate:L-glutamate N-formiminotransferase (EC 2.1.2.5), encoded by 1122147_._3_._peg_._1851.
- NADP + Tetrahydrofolate <=> NADPH + H+ + Dihydrofolate in the cytosol. 5,6,7,8-Tetrahydrofolate:NADP+ oxidoreductase (EC 1.5.1.3), encoded by 1122147_._3_._peg_._181.
- NADP + Dihydrofolate <=> NADPH + H+ + Folate in the cytosol. Dihydrofolate:NADP+ oxidoreductase (EC 1.5.1.3), encoded by 1122147_._3_._peg_._181.
- ATP + 5-Formyltetrahydrofolate => ADP + Phosphate + 5-10-Methenyltetrahydrofolate in the cytosol. 5-Formyltetrahydrofolate cyclo-ligase (ADP-forming) (EC 6.3.3.2), encoded by 1122147_._3_._peg_._1614.
- NAD + 5-Methyltetrahydrofolate <=> NADH + H+ + 5-10-Methylenetetrahydrofolate in the cytosol. 5-methyltetrahydrofolate:NAD+ oxidoreductase (EC 1.5.1.20), encoded by 1122147_._3_._peg_._469.

Genes: 1122147_._3_._peg_._469, 1122147_._3_._peg_._1838, 1122147_._3_._peg_._1851, 1122147_._3_._peg_._252, 1122147_._3_._peg_._1614, 1122147_._3_._peg_._548, 1122147_._3_._peg_._181